One subsystem of 820.5511 (emmamglass/PATHGENN), a genome-scale metabolic model of Bacteroides uniformis: 8 reactions and 18 genes.
The model file names no subsystems; reactions are grouped by the subsystem or pathway that their identifiers have in BiGG, VMH, KEGG or MetaCyc, so a group may be only a fragment of its pathway.
Gene identifiers with a prefix, such as bun:Bun01g_37310, appear to be sequence matches in KEGG and can belong to other species.

reaction | equation | compartment | EC | gene rule | PMID
Dttp:Alpha-D-Glucose-1-Phosphate Thymidylyltransferase | TTP + Glucose-1-phosphate <-> PPi + dTDPglucose | cytosol | 2.7.7.24 | bun:Bun01g_37310 | -
Dtdp-Glucose 4,6-Dehydratase | dTDPglucose -> H2O + dTDP-4-oxo-6-deoxy-D-glucose | cytosol | 4.2.1.46 | bun:Bun01g_37300 | -
dTDP-4-dehydro-6-deoxy-D-glucose 3,5-epimerase | dTDP-4-oxo-6-deoxy-D-glucose <-> dTDP-4-oxo-L-rhamnose | cytosol | 5.1.3.13 | bun:Bun01g_27770 | -
Dtdp-4-Dehydrorhamnose Reductase | dTDP-4-oxo-L-rhamnose + NADPH + H+ <-> dTDP-rhamnose + NADP | cytosol | 1.1.1.133 | bun:Bun01g_18880 or bun:Bun01g_26930 | -
Hexokinase | ATP + D-Glucose <-> ADP + H+ + D-glucose-6-phosphate | cytosol | 2.7.1.1, 2.7.1.2 | bis:DXK01_018955 or myl:C3E77_01360 or ocn:CUC15_11235 or bun:Bun01g_02820 or bun:Bun01g_00750 or bcel:BcellWH2_01707 or bun:Bun01g_37250 or bun:Bun01g_16930 or bun:Bun01g_15990 | -
1D-myo-inositol-3-phosphate lyase (isomerizing) | 6-O-phosphonato-alpha-D-glucopyranose -> Inositol 3-phosphate | cytosol | 5.5.1.4 | bun:Bun01g_20990 | -
Myo-Inositol-1(Or 4)-Monophosphatase | H2O + Inositol 3-phosphate -> Phosphate + L-Inositol | cytosol | 3.1.3.25 | bun:Bun01g_05200 | -
myo-Inositol:NAD+ 2-oxidoreductase | L-Inositol + NAD <-> 2-Inosose + NADH + H+ | cytosol | 1.1.1.18 | lrz:BJI69_10870 or run:DR864_20120 | -

Genes: lrz:BJI69_10870, run:DR864_20120, bun:Bun01g_37310, bis:DXK01_018955, myl:C3E77_01360, ocn:CUC15_11235, bun:Bun01g_02820, bun:Bun01g_00750, bcel:BcellWH2_01707, bun:Bun01g_37250, bun:Bun01g_16930, bun:Bun01g_15990, bun:Bun01g_18880, bun:Bun01g_26930, bun:Bun01g_27770, bun:Bun01g_20990, bun:Bun01g_37300, bun:Bun01g_05200

Subsystem: Streptomycin biosynthesis